One subsystem of Path2Models BMID000000141159, a genome-scale metabolic model of Bacteroides fragilis (strain YCH46): 8 reactions and 7 genes.
The model assigns no subsystems; reactions are grouped by the KEGG pathway of their KEGG reaction, so a group may be only a fragment of its pathway. Arrows are two-way because the pipeline did not curate directions.

reaction | equation | compartment | EC | gene rule | PMID
L-cysteine:[ThiI] sulfurtransferase | L-cysteine zwitterion + [Enzyme]-cysteine <-> L-alanine zwitterion + [Enzyme]-S-sulfanylcysteine | intracellular | 2.8.1.7 | BF0269 | -
ATP:4-amino-2-methyl-5-phosphomethylpyrimidine phosphotransferase | 2-Methyl-4-amino-5-hydroxymethylpyrimidine diphosphate + ADP <-> ATP + 4-amino-2-methyl-5-phosphonatomethylpyrimidine(2-) | intracellular | 2.7.4.7 | BF2259 | -
ATP:4-amino-5-hydroxymethyl-2-methylpyrimidine 5-phosphotransferase | H(+) + ADP + 4-amino-2-methyl-5-phosphonatomethylpyrimidine(2-) <-> ATP + 4-amino-5-hydroxymethyl-2-methylpyrimidine | intracellular | 2.7.1.49 | BF2259 | -
R03472 | 4-amino-5-hydroxymethyl-2-methylpyrimidine <-> 5-amino-1-(5-phosphonato-D-ribosyl)imidazol-3-ium | intracellular | - | BF2531 | -
2-methyl-4-amino-5-hydroxymethylpyrimidine-diphosphate:4-methyl-5-(2-phosphoethyl)-thiazole 2-methyl-4-aminopyridine-5-methenyltransferase | H(+) + 2-Methyl-4-amino-5-hydroxymethylpyrimidine diphosphate + 4-methyl-5-(2-phosphonatooxyethyl)thiazole(2-) <-> diphosphate(3-) + thiamine(1+) monophosphate(2-) | intracellular | 2.5.1.3 | BF2529 | -
ATP:thiamin-phosphate phosphotransferase | ATP + thiamine(1+) monophosphate(2-) <-> ADP + Thiamine diphosphate | intracellular | 2.7.4.16 | BF3454 | -
Thiamin diphosphate phosphohydrolase | H2O + Thiamine diphosphate <-> H(+) + thiamine(1+) monophosphate(2-) + phosphate | intracellular | 3.6.1.15 | BF3454 | -
1-Deoxy-D-xylulose-5-phosphate pyruvate-lyase (carboxylating) | H(+) + pyruvate + D-glyceraldehyde 3-phosphate <-> CO(2) + 1-deoxy-D-xylulose 5-phosphate(2-) | intracellular | 2.2.1.7 | BF0873 or BF4306 | -

Subsystem: Thiamine metabolism